blankName (saracardoso/Metabolic_Models): Valine, leucine, and isoleucine metabolism
Organism: Homo sapiens
52 reactions and 48 genes.

- AKG + valine -> 3-methyl-2-oxobutyrate + glutamate in the cytosol. MAR03747 (EC 2.6.1.42), encoded by BCAT1.
- 3-methyl-2-oxobutyrate + H+ + NADH <-> NAD+ + 2-Hydroxy-Isovalerate in the cytosol. Formation of 2-Hydroxy-Isovalerate (EC 1.1.1.27), encoded by (LDHB and LDHA) or LDHB or LDHA or UEVLD or LDHC or LDHAL6A or LDHAL6B. PMID 1429566.
- AKG + isoleucine -> 2-oxo-3-methylvalerate + glutamate in the cytosol. MAR03777 (EC 2.6.1.42), encoded by BCAT1.
- 2-oxo-3-methylvalerate + H+ + NADH <-> NAD+ + 2-Hydroxy-3-Methyl-Valerate in the cytosol. Formation of 2-Hydroxy-3-Methyl-Valerate (EC 1.1.1.27), encoded by (LDHB and LDHA) or LDHB or LDHA or UEVLD or LDHC or LDHAL6A or LDHAL6B. PMID 1429566.
- 2-methyl-3-oxopropanoate + H2O + NAD+ -> 2 H+ + methylmalonate + NADH in the cytosol. MAR04797 (EC 1.2.1.3), encoded by ALDH3A2 or ALDH2 or ALDH1B1 or ALDH9A1 or ALDH7A1. PMID 10947204, 10989432, 1527093, 16683190, 8120000, 8155713, 8634152, 9787093. Closed in the default model.
- AKG + leucine -> 4-methyl-2-oxopentanoate + glutamate in the cytosol. MAR06923 (EC 2.6.1.42, 2.6.1.6), encoded by BCAT1.
- 4-methyl-2-oxopentanoate + O2 -> beta-hydroxy-beta-methylbutyrate + CO2 in the cytosol. MAR06924 (EC 1.13.11.-), encoded by ALOXE3 or ALOX12B or IDO2. PMID 11027593, 11027593, 11027593, 11027593.
- 3-methylcrotonyl-CoA + ubiquinol <-> isovaleryl-CoA + ubiquinone in the mitochondria. MAR03769 (EC 1.3.8.4), encoded by IVD. PMID 3597357, 9214289.
- 3-methylcrotonyl-CoA + ATP + HCO3- -> 3-methylglutaconyl-CoA + ADP + H+ + Pi in the mitochondria. MAR03773 (EC 6.4.1.4), encoded by MCCC1 and MCCC2. PMID 11401427.
- 3-methylglutaconyl-CoA + H2O <-> HMG-CoA in the mitochondria. MAR03775 (EC 4.2.1.18), encoded by AUH. PMID 3071703.
- 3-methylglutaconyl-CoA + H2O -> CoA + H+ + 3-Methyl-Glutaconate in the mitochondria. Formation of 3-Methyl-Glutaconate, no gene assigned. PMID 7603789. Closed in the default model.
- 2-methyl-3-oxopropanoate + H2O + O2 -> H+ + H2O2 + methylmalonate in the cytosol. MAR03790 (EC 1.2.3.1), encoded by AOX1. PMID 11569919, 16143537. Closed in the default model.
- glycine + phenylacetyl-CoA -> CoA + H+ + Phenylacetylglycine_phacgly in the cytosol. Glycine N-Acyltransferase, Phenylacetate (EC 2.3.1.13), no gene assigned. Closed in the default model.
- H2O + HMG-CoA -> CoA + H+ + 3-Hydroxy-3-Methyl-Glutarate in the cytosol. Formation of 3-Hydroxy-3-Methyl-Glutarate, no gene assigned. PMID 11755680, 20470824.
- H+ + NADPH + 3-Methyl-Glutaconate -> NADP+ + 3-Methyl-Glutarate in the cytosol. Formation of 3-Methyl-Glutarate, no gene assigned. PMID 20882351, 21050883. Closed in the default model.
- H2O + 3-Hydroxyisovaleryl Coenzyme A -> CoA + H+ + 3-Hydroxyisovaleric Acid in the mitochondria. Formation of 3-Hydroxy-Isovalerate, no gene assigned. PMID 4684367, 7116632. Closed in the default model.
- 2-methylacetoacetyl-CoA + CoA -> acetyl-CoA + propanoyl-CoA in the mitochondria. MAR03206 (EC 2.3.1.16), encoded by HADHA and HADHB and ACAA2. PMID 10064897, 1121274, 15043762, 2575092, 6378901, 7958339.
- acetyl-CoA + isoleucine -> CoA + H+ + Acetyl Isoleucine (Chemspider Id: 9964364) in the mitochondria. Acetylation of Isoleucine, no gene assigned. PMID 24816252. Closed in the default model.
- acetyl-CoA + leucine -> CoA + H+ + N-Acetylleucine in the mitochondria. Acetylation of Leucine, no gene assigned. PMID 24816252. Closed in the default model.
- ATP + HCO3- + propanoyl-CoA -> ADP + H+ + methylmalonyl-CoA + Pi in the mitochondria. MAR03208 (EC 6.4.1.3), encoded by PCCB and PCCA. PMID 2740237, 6765947. Closed in the default model.
- methylmalonyl-CoA -> (R)-methylmalonyl-CoA in the mitochondria. MAR03213 (EC 5.1.99.1), encoded by MCEE. PMID 11481338, 2862845, 3071715, 13934211, 11481338.
- (R)-methylmalonyl-CoA -> succinyl-CoA in the mitochondria. MAR03215 (EC 5.4.99.2), encoded by MMUT. PMID 2453061, 6124211, 9285782.
- H+ + methylmalonyl-CoA -> CO2 + propanoyl-CoA in the mitochondria. MAR08787 (EC 4.1.1.9), encoded by MLYCD. Closed in the default model.
- propanoyl-CoA + ubiquinone -> acrylyl-CoA + ubiquinol in the mitochondria. MAR03211 (EC 1.3.8.7), encoded by ACADM. PMID 10502673, 3597357, 4062874.
- AMP + H+ + propanoyl-CoA -> CoA + propinol adenylate in the mitochondria. MAR03796 (EC 6.2.1.1, 6.2.1.17), encoded by ACSS3 or ACSS2 or ACSS1. PMID 10843999, 1924964, 2009071, 2884217, 7341659. Closed in the default model.
- H2O + methylmalonyl-CoA <-> CoA + H+ + methylmalonate in the mitochondria. (S)-Methylmalonyl Coenzyme A Hydrolase (EC 3.1.2.17), no gene assigned. PMID 3071714, 6885824.
- CoA + H+ + methylmalonate -> (R)-methylmalonyl-CoA + H2O in the mitochondria. MAR03763 (EC 3.1.2.17, 1.2.1.18), encoded by ALDH6A1. PMID 3071714, 6885824. Closed in the default model.
- AKG + valine -> 3-methyl-2-oxobutyrate + glutamate in the mitochondria. MAR03744 (EC 2.6.1.42), encoded by BCAT2. PMID 12234469, 12504794, 8938168, 9681479, 974100.
- 3-methyl-2-oxobutyrate + CoA + NAD+ -> CO2 + isobutyryl-CoA + NADH in the mitochondria. MAR03748 (EC 1.2.1.25), encoded by BCKDHB and TMEM91 and BCKDHA.
- CoA + S-(2-methylpropanoyl)-dihydrolipoamide <-> dihydrolipoamide + isobutyryl-CoA in the mitochondria. MAR06417 (EC 2.3.1.168), encoded by DBT. PMID 9665099, 2699399, 9665099, 2699399.
- isobutyryl-CoA + ubiquinone -> methacrylyl-CoA + ubiquinol in the mitochondria. MAR03751 (EC 1.3.8.1, 1.3.99.12), encoded by ACADS or ACADSB. PMID 12855692, 6401712, 6874697, 3597357.
- H2O + methacrylyl-CoA -> 3-hydroxyisobutyryl-CoA in the mitochondria. MAR03753 (EC 4.2.1.17), encoded by HADHA and EHHADH and ECHS1. PMID 10671535, 12467702.
- 3-hydroxyisobutyryl-CoA + H2O -> 3-hydroxyisobutyrate + CoA + H+ in the mitochondria. MAR03755 (EC 3.1.2.4), encoded by HIBCH. PMID 11580916, 8188708.
- 3-hydroxyisobutyrate + NAD+ -> 2-methyl-3-oxopropanoate + H+ + NADH in the mitochondria. MAR03757 (EC 1.1.1.31, 1.1.1.35), encoded by HSD17B10 or HIBADH or HADH. PMID 10329704, 10989433, 16466957, 16794601, 6773478, 8313870, 8687463.
- 2-methyl-3-oxopropanoate + CoA + NAD+ -> (R)-methylmalonyl-CoA + H+ + NADH in the mitochondria. MAR03761 (EC 1.2.1.18), encoded by ALDH6A1. PMID 10989432, 2768248. Closed in the default model.
- 2-methyl-3-oxopropanoate + CoA + NAD+ -> CO2 + NADH + propanoyl-CoA in the mitochondria. MAR03795 (EC 1.2.1.27), encoded by ALDH6A1. PMID 10989432, 1527093, 2768248, 8120000. Closed in the default model.
- 2-methyl-3-oxopropanoate + glutamate <-> AKG + L-3-amino-isobutanoate in the mitochondria. MAR08088 (EC 2.6.1.22), encoded by ABAT.
- AKG + isoleucine -> 2-oxo-3-methylvalerate + glutamate in the mitochondria. MAR03778 (EC 2.6.1.42), encoded by BCAT2. PMID 12234469, 12504794, 8938168, 9681479, 974100.
- 2-oxo-3-methylvalerate + H+ + lipoamide -> CO2 + S-(2-methylbutanoyl)-dihydrolipoamide in the mitochondria. MAR06419 (EC 1.2.4.4), encoded by BCKDHB and TMEM91 and BCKDHA. PMID 11839747, 12387880, 15576032.
- CoA + S-(2-methylbutanoyl)-dihydrolipoamide -> 2-methylbutyryl-CoA + dihydrolipoamide in the mitochondria. MAR06420 (EC 2.3.1.168), encoded by DBT. PMID 1943690.
- 2-methylbutyryl-CoA + ubiquinone <-> tiglyl-CoA + ubiquinol in the mitochondria. MAR03783 (EC 1.3.8.1, 1.3.99.12), encoded by ACADS or ACADSB. PMID 6401712.
- H2O + tiglyl-CoA -> (S)-3-hydroxy-2-methylbutyryl-CoA in the mitochondria. MAR03785 (EC 4.2.1.17), encoded by HADHA and EHHADH and ECHS1. PMID 10671535, 12467702.
- (S)-3-hydroxy-2-methylbutyryl-CoA + NAD+ <-> 2-methylacetoacetyl-CoA + H+ + NADH in the mitochondria. MAR03823 (EC 1.1.1.178, 1.1.1.35), encoded by HSD17B10 or HADH. PMID 10329704, 7639524, 8687463.
- (S)-3-hydroxy-2-methylbutyryl-CoA + H2O -> CoA + H+ + 2-Methyl-3-Hydroxy-Butyrate in the mitochondria. Formation of 2-Methyl-3-Hydroxy-Butyrate, no gene assigned. PMID 10755375, 1861461, 8487503. Closed in the default model.
- 2-oxo-3-methylvalerate + CoA + NAD+ -> 2-methylbutyryl-CoA + CO2 + NADH in the mitochondria. MAR03780 (EC 1.2.1.25), encoded by BCKDHB and TMEM91 and BCKDHA.
- 2-methyl-3-oxopropanoate + glutamate <-> AKG + D-3-amino-isobutanoate in the mitochondria. MAR03792 (EC 2.6.1.22, 2.6.1.40), encoded by AGXT2 or ABAT. PMID 5773299.
- AKG + leucine -> 4-methyl-2-oxopentanoate + glutamate in the mitochondria. MAR03765 (EC 2.6.1.42, 2.6.1.6), encoded by BCAT2. PMID 12234469, 12504794, 8938168, 9681479, 974100.
- 4-methyl-2-oxopentanoate + H+ + lipoamide -> CO2 + S-(3-methylbutanoyl)-dihydrolipoamide in the mitochondria. MAR06421 (EC 1.2.4.4), encoded by BCKDHB and TMEM91 and BCKDHA. PMID 11839747, 12387880, 15576032.
- CoA + S-(3-methylbutanoyl)-dihydrolipoamide -> dihydrolipoamide + isovaleryl-CoA in the mitochondria. MAR06422 (EC 2.3.1.168), encoded by DBT. PMID 1943690.
- 4-methyl-2-oxopentanoate + CoA + NAD+ -> CO2 + isovaleryl-CoA + NADH in the mitochondria. MAR03767 (EC 1.2.1.25), encoded by BCKDHB and TMEM91 and BCKDHA.
- 2-methyl-3-oxopropanoate + H2O + NAD+ -> 2 H+ + methylmalonate + NADH in the mitochondria. MAR03759 (EC 1.2.1.3, 1.2.3.1), encoded by ALDH3A2 or ALDH2 or ALDH1B1 or AOX1 or ALDH9A1 or ALDH7A1. PMID 10947204, 10989432, 1527093, 16683190, 8120000, 8155713, 8634152, 9787093.
- 3-methyl-2-oxobutyrate + H+ + lipoamide -> CO2 + S-(2-methylpropanoyl)-dihydrolipoamide in the mitochondria. MAR06416 (EC 1.2.4.4), encoded by BCKDHB and TMEM91 and BCKDHA. PMID 11839747, 12387880, 15576032.